Pathway: Arginine and proline metabolism - Arthrobacter sp. Helios
KEGG pathway artl00330
Organism: Arthrobacter sp. Helios (Prokaryotes > Bacteria > Actinomycetota > Arthrobacter)
The steps and any description are KEGG's general ones. This genome's genes are matched to them by orthology.
Only part of this genome's gene assignments is listed here.
Class: Metabolism > Amino acid metabolism

[Proline biosynthesis, glutamate => proline (module M00015, complete in this genome)]
1. L-Glutamate => L-Glutamyl 5-phosphate. ATP + L-Glutamate <=> ADP + L-Glutamyl 5-phosphate (R00239, EC 2.7.2.11). Catalysed by glutamate 5-kinase: proB (ArtHe_07650).
2. L-Glutamyl 5-phosphate => L-Glutamate 5-semialdehyde. Reaction R03313.
3. L-Glutamate 5-semialdehyde <=> (S)-1-Pyrroline-5-carboxylate. L-Glutamate 5-semialdehyde <=> (S)-1-Pyrroline-5-carboxylate + H2O (R03314). Non-enzymatic.
4. (S)-1-Pyrroline-5-carboxylate <=> L-Proline. L-Proline + NADP+ <=> (S)-1-Pyrroline-5-carboxylate + NADPH + H+ (R01251, EC 1.5.1.2). Catalysed by pyrroline-5-carboxylate reductase: proC (ArtHe_11655).

[Further reactions]
- (S)-1-Pyrroline-5-carboxylate <=> L-Proline. L-Proline + NAD+ <=> (S)-1-Pyrroline-5-carboxylate + NADH + H+ (R01248, EC 1.5.1.2). Catalysed by pyrroline-5-carboxylate reductase: proC.
- 4-Guanidinobutanamide => 4-Guanidinobutanoate. 4-Guanidinobutanamide + H2O <=> 4-Guanidinobutanoate + Ammonia (R03180, EC 3.5.1.4). Catalysed by amidase: ArtHe_01320, ArtHe_15285.
- N-Carbamoylputrescine => Putrescine. N-Carbamoylputrescine + H2O <=> Putrescine + CO2 + Ammonia (R01152, EC 3.5.1.53). Catalysed by N-carbamoylputrescine amidase: ArtHe_01605.
- Putrescine => 4-Aminobutyraldehyde. Putrescine + Oxygen + H2O <=> 4-Aminobutyraldehyde + Ammonia + Hydrogen peroxide (R01151, EC 1.4.3.10). Catalysed by putrescine oxidase: ArtHe_11210.
- L-1-Pyrroline-3-hydroxy-5-carboxylate => Hydroxyproline. Hydroxyproline + NAD+ <=> L-1-Pyrroline-3-hydroxy-5-carboxylate + NADH + H+ (R03291, EC 1.5.1.2). Catalysed by pyrroline-5-carboxylate reductase: proC.
- L-1-Pyrroline-3-hydroxy-5-carboxylate => Hydroxyproline. Hydroxyproline + NADP+ <=> L-1-Pyrroline-3-hydroxy-5-carboxylate + NADPH + H+ (R03293, EC 1.5.1.2). Catalysed by pyrroline-5-carboxylate reductase: proC.
- L-erythro-4-Hydroxyglutamate => (4R)-4-Hydroxy-2-oxoglutarate. L-erythro-4-Hydroxyglutamate + 2-Oxoglutarate <=> (4R)-4-Hydroxy-2-oxoglutarate + L-Glutamate (R05052, EC 2.6.1.1). Catalysed by aspartate aminotransferase: ArtHe_03500.

[Other genes on the map]
- speB (ArtHe_00640): guanidinobutyrase / D-arginase [K25365; EC 3.5.3.7, 3.5.3.10]

[Modules complete in this genome]
- Proline biosynthesis, glutamate => proline (M00015)
